# Histidine metabolism - Stenotrophomonas sp. WZN-1
KEGG pathway sten00340
Organism: Stenotrophomonas sp. WZN-1 (Prokaryotes > Bacteria > other Gammaproteobacteria > Stenotrophomonas)
Genes are placed on KEGG's reference pathway by orthology. The organism may not use every step.
Class: Metabolism > Amino acid metabolism

Histidine biosynthesis, PRPP => histidine (module M00026, complete in this genome):
1) 5-Phospho-alpha-D-ribose 1-diphosphate <=> 1-(5-Phospho-D-ribosyl)-ATP. 1-(5-Phospho-D-ribosyl)-ATP + Diphosphate <=> ATP + 5-Phospho-alpha-D-ribose 1-diphosphate (R01071, EC 2.4.2.17). Catalysed by ATP phosphoribosyltransferase: CCR98_09445.
2) 1-(5-Phospho-D-ribosyl)-ATP => Phosphoribosyl-AMP. 1-(5-Phospho-D-ribosyl)-ATP + H2O <=> Phosphoribosyl-AMP + Diphosphate (R04035, EC 3.6.1.31). Catalysed by phosphoribosyl-AMP cyclohydrolase / phosphoribosyl-ATP pyrophosphohydrolase: CCR98_09480.
3) Phosphoribosyl-AMP => 5-(5-Phospho-D-ribosylaminoformimino)-1-(5-phosphoribosyl)-imidazole-4-carboxamide. Phosphoribosyl-AMP + H2O <=> 5-(5-Phospho-D-ribosylaminoformimino)-1-(5-phosphoribosyl)-imidazole-4-carboxamide (R04037, EC 3.5.4.19). Catalysed by phosphoribosyl-AMP cyclohydrolase / phosphoribosyl-ATP pyrophosphohydrolase: CCR98_09480.
4) 5-(5-Phospho-D-ribosylaminoformimino)-1-(5-phosphoribosyl)-imidazole-4-carboxamide <=> N-(5'-Phospho-D-1'-ribulosylformimino)-5-amino-1-(5''-phospho-D-ribosyl)-4-imidazolecarboxamide (R04640, EC 5.3.1.16). Catalysed by phosphoribosylformimino-5-aminoimidazole carboxamide ribotide isomerase: hisA (CCR98_09470).
5) N-(5'-Phospho-D-1'-ribulosylformimino)-5-amino-1-(5''-phospho-D-ribosyl)-4-imidazolecarboxamide => D-erythro-1-(Imidazol-4-yl)glycerol 3-phosphate. N-(5'-Phospho-D-1'-ribulosylformimino)-5-amino-1-(5''-phospho-D-ribosyl)-4-imidazolecarboxamide + L-Glutamine <=> D-erythro-1-(Imidazol-4-yl)glycerol 3-phosphate + 1-(5'-Phosphoribosyl)-5-amino-4-imidazolecarboxamide + L-Glutamate (R04558, EC 4.3.2.10). Catalysed by imidazole glycerol-phosphate synthase subunit HisF: CCR98_09475; imidazole glycerol-phosphate synthase subunit HisH: hisH (CCR98_09465).
6) D-erythro-1-(Imidazol-4-yl)glycerol 3-phosphate => 3-(Imidazol-4-yl)-2-oxopropyl phosphate. D-erythro-1-(Imidazol-4-yl)glycerol 3-phosphate <=> 3-(Imidazol-4-yl)-2-oxopropyl phosphate + H2O (R03457, EC 4.2.1.19). Catalysed by imidazoleglycerol-phosphate dehydratase / histidinol-phosphatase: CCR98_09460.
7) 3-(Imidazol-4-yl)-2-oxopropyl phosphate <=> L-Histidinol phosphate. L-Histidinol phosphate + 2-Oxoglutarate <=> 3-(Imidazol-4-yl)-2-oxopropyl phosphate + L-Glutamate (R03243, EC 2.6.1.9). Catalysed by histidinol-phosphate aminotransferase: CCR98_09455.
8) L-Histidinol phosphate => L-Histidinol. L-Histidinol phosphate + H2O <=> L-Histidinol + Orthophosphate (R03013, EC 3.1.3.15). Catalysed by imidazoleglycerol-phosphate dehydratase / histidinol-phosphatase: CCR98_09460.
9) L-Histidinol => L-Histidinal. L-Histidinol + NAD+ <=> L-Histidinal + NADH + H+ (R03012, EC 1.1.1.23). Catalysed by histidinol dehydrogenase: hisD (CCR98_09450).
10) L-Histidinal => L-Histidine. L-Histidinal + H2O + NAD+ <=> L-Histidine + NADH + H+ (R01163, EC 1.1.1.23). Catalysed by histidinol dehydrogenase: hisD.

Histidine degradation, histidine => N-formiminoglutamate => glutamate (module M00045, complete in this genome):
1) L-Histidine => Urocanate. L-Histidine <=> Urocanate + Ammonia (R01168, EC 4.3.1.3). Catalysed by histidine ammonia-lyase: hutH (CCR98_13245), CCR98_20305.
2) Urocanate => 4-Imidazolone-5-propanoate. 4-Imidazolone-5-propanoate <=> Urocanate + H2O (R02914, EC 4.2.1.49). Catalysed by urocanate hydratase: CCR98_13255.
3) 4-Imidazolone-5-propanoate => N-Formimino-L-glutamate. 4-Imidazolone-5-propanoate + H2O <=> N-Formimino-L-glutamate (R02288, EC 3.5.2.7). Catalysed by imidazolonepropionase: CCR98_13240.
4) N-Formimino-L-glutamate => N-Formyl-L-glutamate. N-Formimino-L-glutamate + H2O <=> N-Formyl-L-glutamate + Ammonia (R02286, EC 3.5.3.13). Catalysed by formimidoylglutamate deiminase: CCR98_13235.
5) N-Formyl-L-glutamate => L-Glutamate. N-Formyl-L-glutamate + H2O <=> Formate + L-Glutamate (R00525, EC 3.5.1.68). Catalysed by N-formylglutamate deformylase: hutG (CCR98_13250).

Further reactions:
  L-Glutamate + L-Cysteine => gamma-L-Glutamyl-L-cysteine. ATP + L-Glutamate + L-Cysteine <=> ADP + Orthophosphate + gamma-L-Glutamyl-L-cysteine (R00894, EC 6.3.2.2). Catalysed by glutamate---cysteine ligase: CCR98_17635.
  L-Histidine => Hercynine. L-Histidine + 3 S-Adenosyl-L-methionine + H+ <=> Hercynine + 3 S-Adenosyl-L-homocysteine (R01169, EC 2.1.1.44). Catalysed by L-histidine Nalpha-methyltransferase: egtD (CCR98_20765).

Modules complete in this genome:
  Histidine biosynthesis, PRPP => histidine (M00026)
  Histidine degradation, histidine => N-formiminoglutamate => glutamate (M00045)
